One subsystem of AGORA2 Campylobacter jejuni subsp jejuni 60004, a genome-scale metabolic model of Campylobacter jejuni subsp jejuni 60004, version 2.01: 11 reactions and 15 genes.

1. adenylsuccinate lyase, EC 4.3.2.2
   N6-(1,2-Dicarboxyethyl)-AMP <=> AMP + Fumarate  (cytosol)
   Genes: (CJE11_RS04230 or WP_002852998.1 or WP_002874405.1 or CJE11_RS01315 or WP_002865088.1) or (CJE11_RS04230 or WP_002852998.1 or WP_002874405.1 or CJE11_RS01315 or WP_002865088.1)

2. adenylosuccinate lyase, EC 4.3.2.2
   (S)-2-[5-Amino-1-(5-phospho-D-ribosyl)imidazole-4-carboxamido]succinate <=> 5-Amino-1-(5-Phospho-D-ribosyl)imidazole-4-carboxamide + Fumarate  (cytosol)
   Genes: (CJE11_RS04230 or WP_002852998.1 or WP_002874405.1 or CJE11_RS01315 or WP_002865088.1) or (WP_002874405.1 or WP_002852998.1 or CJE11_RS04230 or WP_002865088.1 or CJE11_RS01315)

3. Phosphoribosylaminoimidazolecarboxamide Formyltransferase, EC 2.1.2.3
   10-Formyltetrahydrofolate + 5-Amino-1-(5-Phospho-D-ribosyl)imidazole-4-carboxamide <=> 5-Formamido-1-(5-phospho-D-ribosyl)imidazole-4-carboxamide + 5,6,7,8-Tetrahydrofolate  (cytosol)
   Genes: 889217.3.1219_12.peg

4. IMP Cyclohydrolase, EC 2.1.2.3, 3.5.4.10
   Water + IMP <=> 5-Formamido-1-(5-phospho-D-ribosyl)imidazole-4-carboxamide  (cytosol)
   Genes: 889217.3.1219_12.peg

5. Glutamine Phosphoribosyldiphosphate Amidotransferase, EC 2.4.2.14
   L-glutamine + Water + 5-Phospho-alpha-D-ribose 1-diphosphate => L-glutamate + Diphosphate + 5-Phospho-beta-D-ribosylamine  (cytosol)
   Genes: 889217.3.1102.peg

6. phosphoribosylglycinamide synthetase, EC 6.3.4.13
   ATP + Glycine + 5-Phospho-beta-D-ribosylamine => ADP + N1-(5-Phospho-D-ribosyl)glycinamide + proton + hydrogenphosphate  (cytosol)
   Genes: 889217.3.1441.peg

7. phosphoribosylglycinamide formyltransferase, irreversible, EC 2.1.2.2
   10-Formyltetrahydrofolate + N1-(5-Phospho-D-ribosyl)glycinamide => N2-Formyl-N1-(5-phospho-D-ribosyl)glycinamide + proton + 5,6,7,8-Tetrahydrofolate  (cytosol)
   Genes: 889217.3.1093_3.peg

8. Phosphoribosylformylglycinamidine Synthase, EC 6.3.5.3
   ATP + N2-Formyl-N1-(5-phospho-D-ribosyl)glycinamide + L-glutamine + Water => ADP + 2-(Formamido)-N1-(5-phospho-D-ribosyl)acetamidine + L-glutamate + proton + hydrogenphosphate  (cytosol)
   Genes: 889217.3.1221_5.peg or 889217.3.245_6.peg or 889217.3.246_7.peg

9. phosphoribosylaminoimidazole synthase, EC 6.3.3.1
   ATP + 2-(Formamido)-N1-(5-phospho-D-ribosyl)acetamidine => ADP + 5-amino-1-(5-phospho-D-ribosyl)imidazole + 2 proton + hydrogenphosphate  (cytosol)
   Genes: 889217.3.313_8.peg

10. Phosphoribosylaminoimidazole carboxylase, EC 4.1.1.21
   5-amino-1-(5-phospho-D-ribosyl)imidazole + ATP + Bicarbonate => 5-amino-1-(5-phospho-D-ribosyl)imidazole-4-carboxylate + ADP + proton + hydrogenphosphate  (cytosol)
   Genes: 889217.3.1427_22.peg

11. phosphoribosylaminoimidazolesuccinocarboxamide synthase, EC 6.3.2.6
   5-amino-1-(5-phospho-D-ribosyl)imidazole-4-carboxylate + L-aspartate + ATP => (S)-2-[5-Amino-1-(5-phospho-D-ribosyl)imidazole-4-carboxamido]succinate + ADP + proton + hydrogenphosphate  (cytosol)
   Genes: 889217.3.247_10.peg

Genes: CJE11_RS04230, WP_002852998.1, WP_002874405.1, CJE11_RS01315, WP_002865088.1, 889217.3.1219_12.peg, 889217.3.1427_22.peg, 889217.3.1093_3.peg, 889217.3.1102.peg, 889217.3.1441.peg, 889217.3.313_8.peg, 889217.3.247_10.peg, 889217.3.1221_5.peg, 889217.3.245_6.peg, 889217.3.246_7.peg

Subsystem: Purine synthesis